One subsystem of modelKMX_Humantransferin (edkerk/pcSecYeastSpecies), a genome-scale metabolic model of an organism or community that the file does not name: 21470 reactions and 269 genes (part 71 of 97).
The model file names no subsystems; reactions are grouped by the subsystem or pathway that their identifiers have in BiGG, VMH, KEGG or MetaCyc, so a group may be only a fragment of its pathway.

14763. KLMA_50194_ERNG_NG_OSTC_complex ER N-glycosylation
   Glucose(3)Mannose(9)GlucoseNAc(2)-PP-dolichol [endoplasmic reticulum] + KLMA_50194 [endoplasmic reticulum] -> dolichyl phosphate[endoplasmic reticulum] + KLMA_50194_G3M9 [endoplasmic reticulum]

14764. KLMA_50194_ERNG_FLI_NG_Cwh41p_complex ER Glycan trimming I
   H2O[endoplasmic reticulum] + KLMA_50194_G3M9 [endoplasmic reticulum] -> D-glucose[endoplasmic reticulum] + KLMA_50194_G2M9 [endoplasmic reticulum]

14765. KLMA_50194_ERNG_FLII_NG_Rot2p_complex ER Glycan trimming II
   H2O[endoplasmic reticulum] + KLMA_50194_G2M9 [endoplasmic reticulum] -> D-glucose[endoplasmic reticulum] + KLMA_50194_G1M9 [endoplasmic reticulum]

14766. KLMA_50194_ERNG_FLIII_NG_Rot2p_complex ER Glycan trimming III
   H2O[endoplasmic reticulum] + KLMA_50194_G1M9 [endoplasmic reticulum] -> D-glucose[endoplasmic reticulum] + KLMA_50194_M9 [endoplasmic reticulum]

14767. KLMA_50194_ERNG_FLIV_NG_Mns1p_complex ER demanosylation I
   H2O[endoplasmic reticulum] + KLMA_50194_M9 [endoplasmic reticulum] -> D-mannose [endoplasmic reticulum] + KLMA_50194_M8 [endoplasmic reticulum]

14768. KLMA_50194_M8_COPII_TransM_ERGL1B_sec_Sec12p_Sar1p_Sec23p_Sec24p_Bet1p_Bos1p_complex Pre budding complex forming for soluble proteins
   H2O[endoplasmic reticulum] + GTP [endoplasmic reticulum] + KLMA_50194_M8 [endoplasmic reticulum] -> H+[endoplasmic reticulum] + GDP [endoplasmic reticulum] + phosphate [endoplasmic reticulum] + KLMA_50194_M8_COP_coated [endoplasmic reticulum]

14769. KLMA_50194_M8_COPII_common_ERGLA_Sec12p_Sar1p_Sec23p_Sec24p_Erv29p COPII formation
   KLMA_50194_M8_COP_coated [endoplasmic reticulum] -> KLMA 50194 M8 COP coated [cytoplasm]

14770. KLMA_50194_M8_COPII_common_ERGLA_Ypt1p_Uso1p_bug1p_Bet3p_Bet5p_Trs20p_Trs23p_Trs31p_Trs33p COPII fusion
   H2O [cytoplasm] + GTP [cytoplasm] + KLMA 50194 M8 COP coated [cytoplasm] -> H+ [cytoplasm] + phosphate [cytoplasm] + GDP [cytoplasm] + KLMA 50194 M8[Golgi] [Golgi]

14771. KLMA 50194 M9 ERAD misfold sec Kar2p complex
   4 H2O[endoplasmic reticulum] + 4 ATP [endoplasmic reticulum] + KLMA_50194_M9 [endoplasmic reticulum] -> 4 H+[endoplasmic reticulum] + 4 phosphate [endoplasmic reticulum] + 4 ADP [endoplasmic reticulum] + KLMA_50194_M9_misf [endoplasmic reticulum]

14772. KLMA_50194_export sp to cytosol
   KLMA_50194_sp [endoplasmic reticulum] -> KLMA 50194 sp [cytoplasm]

14773. KLMA_50194_M9_Survaliancecplx formation of misfoled protein_Yos9p_Hrd1p_Hrd3p
   8 Ubiquitin for Transfer [cytoplasm] + KLMA_50194_M9_misf_G5 [endoplasmic reticulum] -> 8 Ubiquitin [cytoplasm] + KLMA 50194 M9 misf G6 [cytoplasm]

14774. KLMA 50194 M9 ERAD sec Dsk2p Rad23p Png1p Uba1p complex
   KLMA 50194 M9 misf G6 [cytoplasm] -> 2 N-acetyl-alpha-D-glucosamine 1-phosphate [cytoplasm] + 7 D-mannose [endoplasmic reticulum] + KLMA 50194 misfolding [cytoplasm]

14775. KLMA 50194 M8 GNG G4 mature transportFromGolgiToOthercompartment
   KLMA 50194 M8 GNG G4 mature[Golgi] [Golgi] -> KLMA 50194 folding [cytoplasm]

14776. Importing KLMA_50208 into n
   KLMA 50208 peptide [cytoplasm] -> KLMA 50208 peptide [nucleus]

14777. export KLMA_50208 subunit from n
   KLMA 50208 subunit [nucleus] -> KLMA 50208 subunit [cytoplasm]

14778. Importing KLMA_50291 into n
   KLMA 50291 peptide [cytoplasm] -> KLMA 50291 peptide [nucleus]

14779. export KLMA_50291 subunit from n
   KLMA 50291 subunit [nucleus] -> KLMA 50291 subunit [cytoplasm]

14780. Importing KLMA_50311 into n
   KLMA 50311 peptide [cytoplasm] -> KLMA 50311 peptide [nucleus]

14781. export KLMA_50311 subunit from n
   KLMA 50311 subunit [nucleus] -> KLMA 50311 subunit [cytoplasm]

14782. Importing KLMA_50356 into n
   KLMA 50356 peptide [cytoplasm] -> KLMA 50356 peptide [nucleus]

14783. export KLMA_50356 subunit from n
   KLMA 50356 subunit [nucleus] -> KLMA 50356 subunit [cytoplasm]

14784. Importing KLMA_50378 into n
   KLMA 50378 peptide [cytoplasm] -> KLMA 50378 peptide [nucleus]

14785. export KLMA_50378 subunit from n
   KLMA 50378 subunit [nucleus] -> KLMA 50378 subunit [cytoplasm]

14786. Importing KLMA_50385 into n
   KLMA 50385 peptide [cytoplasm] -> KLMA 50385 peptide [nucleus]

14787. export KLMA_50385 subunit from n
   KLMA 50385 subunit [nucleus] -> KLMA 50385 subunit [cytoplasm]

14788. Importing KLMA_50424 into n
   KLMA 50424 peptide [cytoplasm] -> KLMA 50424 peptide [nucleus]

14789. export KLMA_50424 subunit from n
   KLMA 50424 subunit [nucleus] -> KLMA 50424 subunit [cytoplasm]

14790. Importing KLMA_50430 into n
   KLMA 50430 peptide [cytoplasm] -> KLMA 50430 peptide [nucleus]

14791. export KLMA_50430 subunit from n
   KLMA 50430 subunit [nucleus] -> KLMA 50430 subunit [cytoplasm]

14792. Importing KLMA_50445 into n
   KLMA 50445 peptide [cytoplasm] -> KLMA 50445 peptide [nucleus]

14793. export KLMA_50445 subunit from n
   KLMA 50445 subunit [nucleus] -> KLMA 50445 subunit [cytoplasm]

14794. Importing KLMA_50487 into n
   KLMA 50487 peptide [cytoplasm] -> KLMA 50487 peptide [nucleus]

14795. export KLMA_50487 subunit from n
   KLMA 50487 subunit [nucleus] -> KLMA 50487 subunit [cytoplasm]

14796. Importing KLMA_50559 into n
   KLMA 50559 peptide [cytoplasm] -> KLMA 50559 peptide [nucleus]

14797. export KLMA_50559 subunit from n
   KLMA 50559 subunit [nucleus] -> KLMA 50559 subunit [cytoplasm]

14798. Importing KLMA_60062 into n
   KLMA 60062 peptide [cytoplasm] -> KLMA 60062 peptide [nucleus]

14799. export KLMA_60062 subunit from n
   KLMA 60062 subunit [nucleus] -> KLMA 60062 subunit [cytoplasm]

14800. Importing KLMA_60122 into n
   KLMA 60122 peptide [cytoplasm] -> KLMA 60122 peptide [nucleus]

14801. export KLMA_60122 subunit from n
   KLMA 60122 subunit [nucleus] -> KLMA 60122 subunit [cytoplasm]

14802. Importing KLMA_60136 into n
   KLMA 60136 peptide [cytoplasm] -> KLMA 60136 peptide [nucleus]

14803. export KLMA_60136 subunit from n
   KLMA 60136 subunit [nucleus] -> KLMA 60136 subunit [cytoplasm]

14804. Importing KLMA_60153 into n
   KLMA 60153 peptide [cytoplasm] -> KLMA 60153 peptide [nucleus]

14805. export KLMA_60153 subunit from n
   KLMA 60153 subunit [nucleus] -> KLMA 60153 subunit [cytoplasm]

14806. Importing KLMA_60172 into n
   KLMA 60172 peptide [cytoplasm] -> KLMA 60172 peptide [nucleus]

14807. export KLMA_60172 subunit from n
   KLMA 60172 subunit [nucleus] -> KLMA 60172 subunit [cytoplasm]

14808. Importing KLMA_60179 into n
   KLMA 60179 peptide [cytoplasm] -> KLMA 60179 peptide [nucleus]

14809. export KLMA_60179 subunit from n
   KLMA 60179 subunit [nucleus] -> KLMA 60179 subunit [cytoplasm]

14810. Importing KLMA_60197 into n
   KLMA 60197 peptide [cytoplasm] -> KLMA 60197 peptide [nucleus]

14811. export KLMA_60197 subunit from n
   KLMA 60197 subunit [nucleus] -> KLMA 60197 subunit [cytoplasm]

14812. Importing KLMA_60232 into n
   KLMA 60232 peptide [cytoplasm] -> KLMA 60232 peptide [nucleus]

14813. export KLMA_60232 subunit from n
   KLMA 60232 subunit [nucleus] -> KLMA 60232 subunit [cytoplasm]

14814. Importing KLMA_60277 into n
   KLMA 60277 peptide [cytoplasm] -> KLMA 60277 peptide [nucleus]

14815. export KLMA_60277 subunit from n
   KLMA 60277 subunit [nucleus] -> KLMA 60277 subunit [cytoplasm]

14816. Importing KLMA_60396 into n
   KLMA 60396 peptide [cytoplasm] -> KLMA 60396 peptide [nucleus]

14817. export KLMA_60396 subunit from n
   KLMA 60396 subunit [nucleus] -> KLMA 60396 subunit [cytoplasm]

14818. Importing KLMA_70039 into n
   KLMA 70039 peptide [cytoplasm] -> KLMA 70039 peptide [nucleus]

14819. export KLMA_70039 subunit from n
   KLMA 70039 subunit [nucleus] -> KLMA 70039 subunit [cytoplasm]

14820. Importing KLMA_70047 into n
   KLMA 70047 peptide [cytoplasm] -> KLMA 70047 peptide [nucleus]

14821. export KLMA_70047 subunit from n
   KLMA 70047 subunit [nucleus] -> KLMA 70047 subunit [cytoplasm]

14822. KLMA_70068 Signal peptidase
   H2O [cytoplasm] + KLMA 70068 translocate 3 [cytoplasm] -> KLMA_70068 [endoplasmic reticulum] + KLMA_70068_sp [endoplasmic reticulum]

14823. KLMA 70068 ERAD misfold sec Kar2p complex
   2 H2O[endoplasmic reticulum] + 2 ATP [endoplasmic reticulum] + KLMA_70068 [endoplasmic reticulum] -> 2 H+[endoplasmic reticulum] + 2 phosphate [endoplasmic reticulum] + 2 ADP [endoplasmic reticulum] + KLMA_70068_misf [endoplasmic reticulum]

14824. KLMA_70068_s_COPII_normal_ERGL1A_sec_Sec12p_Sar1p_Sec23p_Sec24p_Erv29p_Bet1p_Bos1p_complex Pre budding complex forming for soluble proteins
   H2O[endoplasmic reticulum] + GTP [endoplasmic reticulum] + KLMA_70068 [endoplasmic reticulum] -> H+[endoplasmic reticulum] + GDP [endoplasmic reticulum] + phosphate [endoplasmic reticulum] + KLMA_70068_COP_coated [endoplasmic reticulum]

14825. KLMA_70068_COPII_common_ERGLA_Sec12p_Sar1p_Sec23p_Sec24p_Erv29p COPII formation
   KLMA_70068_COP_coated [endoplasmic reticulum] -> KLMA 70068 COP coated [cytoplasm]

14826. KLMA_70068_COPII_common_ERGLA_Ypt1p_Uso1p_bug1p_Bet3p_Bet5p_Trs20p_Trs23p_Trs31p_Trs33p COPII fusion
   H2O [cytoplasm] + GTP [cytoplasm] + KLMA 70068 COP coated [cytoplasm] -> H+ [cytoplasm] + phosphate [cytoplasm] + GDP [cytoplasm] + KLMA_70068[Golgi] [Golgi]

14827. KLMA_70068_export sp to cytosol
   KLMA_70068_sp [endoplasmic reticulum] -> KLMA 70068 sp [cytoplasm]

14828. KLMA_70068_Survaliancecplx formation of misfoled protein_Yos9p_Hrd1p_Hrd3p
   8 Ubiquitin for Transfer [cytoplasm] + KLMA_70068_misf_G5 [endoplasmic reticulum] -> 8 Ubiquitin [cytoplasm] + KLMA 70068 misf G6 [cytoplasm]

14829. KLMA 70068 mature transportFromGolgiToOthercompartment
   KLMA 70068 mature[Golgi] [Golgi] -> KLMA 70068 folding [cytoplasm]

14830. Importing KLMA_70197 into n
   KLMA 70197 peptide [cytoplasm] -> KLMA 70197 peptide [nucleus]

14831. export KLMA_70197 subunit from n
   KLMA 70197 subunit [nucleus] -> KLMA 70197 subunit [cytoplasm]

14832. Importing KLMA_70235 into n
   KLMA 70235 peptide [cytoplasm] -> KLMA 70235 peptide [nucleus]

14833. export KLMA_70235 subunit from n
   KLMA 70235 subunit [nucleus] -> KLMA 70235 subunit [cytoplasm]

14834. Importing KLMA_70238 into n
   KLMA 70238 peptide [cytoplasm] -> KLMA 70238 peptide [nucleus]

14835. export KLMA_70238 subunit from n
   KLMA 70238 subunit [nucleus] -> KLMA 70238 subunit [cytoplasm]

14836. Importing KLMA_70282 into n
   KLMA 70282 peptide [cytoplasm] -> KLMA 70282 peptide [nucleus]

14837. export KLMA_70282 subunit from n
   KLMA 70282 subunit [nucleus] -> KLMA 70282 subunit [cytoplasm]

14838. Importing KLMA_70284 into n
   KLMA 70284 peptide [cytoplasm] -> KLMA 70284 peptide [nucleus]

14839. export KLMA_70284 subunit from n
   KLMA 70284 subunit [nucleus] -> KLMA 70284 subunit [cytoplasm]

14840. Importing KLMA_70290 into n
   KLMA 70290 peptide [cytoplasm] -> KLMA 70290 peptide [nucleus]

14841. export KLMA_70290 subunit from n
   KLMA 70290 subunit [nucleus] -> KLMA 70290 subunit [cytoplasm]

14842. Importing KLMA_70362 into n
   KLMA 70362 peptide [cytoplasm] -> KLMA 70362 peptide [nucleus]

14843. export KLMA_70362 subunit from n
   KLMA 70362 subunit [nucleus] -> KLMA 70362 subunit [cytoplasm]

14844. Importing KLMA_70380 into n
   KLMA 70380 peptide [cytoplasm] -> KLMA 70380 peptide [nucleus]

14845. export KLMA_70380 subunit from n
   KLMA 70380 subunit [nucleus] -> KLMA 70380 subunit [cytoplasm]

14846. Importing KLMA_70414 into n
   KLMA 70414 peptide [cytoplasm] -> KLMA 70414 peptide [nucleus]

14847. export KLMA_70414 subunit from n
   KLMA 70414 subunit [nucleus] -> KLMA 70414 subunit [cytoplasm]

14848. Importing KLMA_70415 into n
   KLMA 70415 peptide [cytoplasm] -> KLMA 70415 peptide [nucleus]

14849. export KLMA_70415 subunit from n
   KLMA 70415 subunit [nucleus] -> KLMA 70415 subunit [cytoplasm]

14850. Importing KLMA_70417 into n
   KLMA 70417 peptide [cytoplasm] -> KLMA 70417 peptide [nucleus]

14851. export KLMA_70417 subunit from n
   KLMA 70417 subunit [nucleus] -> KLMA 70417 subunit [cytoplasm]

14852. Importing KLMA_70445 into n
   KLMA 70445 peptide [cytoplasm] -> KLMA 70445 peptide [nucleus]

14853. export KLMA_70445 subunit from n
   KLMA 70445 subunit [nucleus] -> KLMA 70445 subunit [cytoplasm]

14854. Importing KLMA_70449 into n
   KLMA 70449 peptide [cytoplasm] -> KLMA 70449 peptide [nucleus]

14855. export KLMA_70449 subunit from n
   KLMA 70449 subunit [nucleus] -> KLMA 70449 subunit [cytoplasm]

14856. Importing KLMA_80023 into n
   KLMA 80023 peptide [cytoplasm] -> KLMA 80023 peptide [nucleus]

14857. export KLMA_80023 subunit from n
   KLMA 80023 subunit [nucleus] -> KLMA 80023 subunit [cytoplasm]

14858. Importing KLMA_80030 into n
   KLMA 80030 peptide [cytoplasm] -> KLMA 80030 peptide [nucleus]

14859. export KLMA_80030 subunit from n
   KLMA 80030 subunit [nucleus] -> KLMA 80030 subunit [cytoplasm]

14860. Importing KLMA_80126 into n
   KLMA 80126 peptide [cytoplasm] -> KLMA 80126 peptide [nucleus]

14861. export KLMA_80126 subunit from n
   KLMA 80126 subunit [nucleus] -> KLMA 80126 subunit [cytoplasm]

14862. Importing KLMA_80170 into n
   KLMA 80170 peptide [cytoplasm] -> KLMA 80170 peptide [nucleus]

14863. export KLMA_80170 subunit from n
   KLMA 80170 subunit [nucleus] -> KLMA 80170 subunit [cytoplasm]

14864. Importing KLMA_80194 into n
   KLMA 80194 peptide [cytoplasm] -> KLMA 80194 peptide [nucleus]

14865. export KLMA_80194 subunit from n
   KLMA 80194 subunit [nucleus] -> KLMA 80194 subunit [cytoplasm]

14866. Importing KLMA_80272 into n
   KLMA 80272 peptide [cytoplasm] -> KLMA 80272 peptide [nucleus]

14867. export KLMA_80272 subunit from n
   KLMA 80272 subunit [nucleus] -> KLMA 80272 subunit [cytoplasm]

14868. Importing KLMA_80399 into n
   KLMA 80399 peptide [cytoplasm] -> KLMA 80399 peptide [nucleus]

14869. export KLMA_80399 subunit from n
   KLMA 80399 subunit [nucleus] -> KLMA 80399 subunit [cytoplasm]

14870. Importing KLMA_80402 into n
   KLMA 80402 peptide [cytoplasm] -> KLMA 80402 peptide [nucleus]

14871. export KLMA_80402 subunit from n
   KLMA 80402 subunit [nucleus] -> KLMA 80402 subunit [cytoplasm]

14872. dummyER Signal peptidase
   H2O [cytoplasm] + dummyER translocate 3 [cytoplasm] -> dummyER [endoplasmic reticulum] + dummyER_sp [endoplasmic reticulum]

14873. dummyER_export sp to cytosol
   dummyER_sp [endoplasmic reticulum] -> dummyER_sp [cytoplasm]

14874. dummyER_DSB_GPI_G6_OG_M1_M9_Survaliancecplx formation of misfoled protein_Yos9p_Hrd1p_Hrd3p
   8 Ubiquitin for Transfer [cytoplasm] + dummyER_DSB_GPI_G6_OG_M1_M9_misf_G5 [endoplasmic reticulum] -> 8 Ubiquitin [cytoplasm] + dummyER DSB GPI G6 OG M1 M9 misf G6 [cytoplasm]

14875. dummyER DSB GPI G6 OG M1 M9 ERAD sec Dsk2p Rad23p Png1p Uba1p complex
   dummyER DSB GPI G6 OG M1 M9 misf G6 [cytoplasm] -> 0.664453 N-acetyl-alpha-D-glucosamine 1-phosphate [cytoplasm] + 2.4982 D-mannose [endoplasmic reticulum] + dummyER_misfolding [cytoplasm]

14876. dummyER DSB GPI G6 OG M1 M8 GNG G4 GOG G2 mature transportFromGolgiToOthercompartment
   dummyER DSB GPI G6 OG M1 M8 GNG G4 GOG G2 mature[Golgi] [Golgi] -> dummyER_folding [cytoplasm]

14877. transport palmitoyl-CoA[c]to[er]
   palmitoyl-CoA [cytoplasm] <-> palmitoyl-CoA [endoplasmic reticulum]

14878. palmitoyl-CoA transporting into erm
   palmitoyl-CoA [endoplasmic reticulum] <-> palmitoyl-CoA [endoplasmic reticulum membrane]

14879. dolichyl D-mannosyl phosphate
   GDP-alpha-D-mannose [cytoplasm] + dolichyl phosphate [cytoplasm] -> GDP [cytoplasm] + dolichyl D-mannosyl phosphate [endoplasmic reticulum]

14880. MPD FLippase
   dolichyl D-mannosyl phosphate [endoplasmic reticulum] -> dolichyl D-mannosyl phosphate [cytoplasm]

14881. KLMA_10787_DSB_OG_EROG_Pmt2p_Pmt5p_Pmt1p_Pmt6p_Pmt4p_Pmt3p_complex ER O-glycosylation
   2 dolichyl D-mannosyl phosphate [endoplasmic reticulum] + KLMA_10787_DSB [endoplasmic reticulum] -> 2 dolichyl phosphate[endoplasmic reticulum] + KLMA_10787_DSB_OG_M1 [endoplasmic reticulum]

14882. KLMA_40368_DSB_OG_EROG_Pmt2p_Pmt5p_Pmt1p_Pmt6p_Pmt4p_Pmt3p_complex ER O-glycosylation
   dolichyl D-mannosyl phosphate [endoplasmic reticulum] + KLMA_40368_DSB [endoplasmic reticulum] -> dolichyl phosphate[endoplasmic reticulum] + KLMA_40368_DSB_OG_M1 [endoplasmic reticulum]

14883. KLMA_40368_DSB_OG_M1_ERNG_NG_OSTC_complex ER N-glycosylation
   Glucose(3)Mannose(9)GlucoseNAc(2)-PP-dolichol [endoplasmic reticulum] + KLMA_40368_DSB_OG_M1 [endoplasmic reticulum] -> dolichyl phosphate[endoplasmic reticulum] + KLMA_40368_DSB_OG_M1_G3M9 [endoplasmic reticulum]

14884. KLMA_40509_DSB_OG_EROG_Pmt2p_Pmt5p_Pmt1p_Pmt6p_Pmt4p_Pmt3p_complex ER O-glycosylation
   dolichyl D-mannosyl phosphate [endoplasmic reticulum] + KLMA_40509_DSB [endoplasmic reticulum] -> dolichyl phosphate[endoplasmic reticulum] + KLMA_40509_DSB_OG_M1 [endoplasmic reticulum]

14885. KLMA_40509_DSB_OG_M1_ERNG_NG_OSTC_complex ER N-glycosylation
   4 Glucose(3)Mannose(9)GlucoseNAc(2)-PP-dolichol [endoplasmic reticulum] + KLMA_40509_DSB_OG_M1 [endoplasmic reticulum] -> 4 dolichyl phosphate[endoplasmic reticulum] + KLMA_40509_DSB_OG_M1_G3M9 [endoplasmic reticulum]

14886. KLMA_70367_DSB_OG_EROG_Pmt2p_Pmt5p_Pmt1p_Pmt6p_Pmt4p_Pmt3p_complex ER O-glycosylation
   dolichyl D-mannosyl phosphate [endoplasmic reticulum] + KLMA_70367_DSB [endoplasmic reticulum] -> dolichyl phosphate[endoplasmic reticulum] + KLMA_70367_DSB_OG_M1 [endoplasmic reticulum]

14887. KLMA_70367_DSB_OG_M1_ERNG_NG_OSTC_complex ER N-glycosylation
   4 Glucose(3)Mannose(9)GlucoseNAc(2)-PP-dolichol [endoplasmic reticulum] + KLMA_70367_DSB_OG_M1 [endoplasmic reticulum] -> 4 dolichyl phosphate[endoplasmic reticulum] + KLMA_70367_DSB_OG_M1_G3M9 [endoplasmic reticulum]

14888. KLMA_70367_DSB_OG_M1_ERNG_FLI_NG_Cwh41p_complex ER Glycan trimming I
   4 H2O[endoplasmic reticulum] + KLMA_70367_DSB_OG_M1_G3M9 [endoplasmic reticulum] -> 4 D-glucose[endoplasmic reticulum] + KLMA_70367_DSB_OG_M1_G2M9 [endoplasmic reticulum]

14889. KLMA_70367_DSB_OG_M1_ERNG_FLII_NG_Rot2p_complex ER Glycan trimming II
   4 H2O[endoplasmic reticulum] + KLMA_70367_DSB_OG_M1_G2M9 [endoplasmic reticulum] -> 4 D-glucose[endoplasmic reticulum] + KLMA_70367_DSB_OG_M1_G1M9 [endoplasmic reticulum]

14890. KLMA_70367_DSB_OG_M1_ERNG_FLIII_NG_Rot2p_complex ER Glycan trimming III
   4 H2O[endoplasmic reticulum] + KLMA_70367_DSB_OG_M1_G1M9 [endoplasmic reticulum] -> 4 D-glucose[endoplasmic reticulum] + KLMA_70367_DSB_OG_M1_M9 [endoplasmic reticulum]

14891. KLMA_70367_DSB_OG_M1_ERNG_FLIV_NG_Mns1p_complex ER demanosylation I
   4 H2O[endoplasmic reticulum] + KLMA_70367_DSB_OG_M1_M9 [endoplasmic reticulum] -> 4 D-mannose [endoplasmic reticulum] + KLMA_70367_DSB_OG_M1_M8 [endoplasmic reticulum]

14892. KLMA_70367_DSB_OG_M1_M8_s_COPII_normal_ERGL1A_sec_Sec12p_Sar1p_Sec23p_Sec24p_Erv29p_Bet1p_Bos1p_complex Pre budding complex forming for soluble proteins
   H2O[endoplasmic reticulum] + GTP [endoplasmic reticulum] + KLMA_70367_DSB_OG_M1_M8 [endoplasmic reticulum] -> H+[endoplasmic reticulum] + GDP [endoplasmic reticulum] + phosphate [endoplasmic reticulum] + KLMA_70367_DSB_OG_M1_M8_COP_coated [endoplasmic reticulum]

14893. KLMA_70367_DSB_OG_M1_M8_COPII_common_ERGLA_Sec12p_Sar1p_Sec23p_Sec24p_Erv29p COPII formation
   KLMA_70367_DSB_OG_M1_M8_COP_coated [endoplasmic reticulum] -> KLMA 70367 DSB OG M1 M8 COP coated [cytoplasm]

14894. KLMA_70367_DSB_OG_M1_M8_COPII_common_ERGLA_Ypt1p_Uso1p_bug1p_Bet3p_Bet5p_Trs20p_Trs23p_Trs31p_Trs33p COPII fusion
   H2O [cytoplasm] + GTP [cytoplasm] + KLMA 70367 DSB OG M1 M8 COP coated [cytoplasm] -> H+ [cytoplasm] + phosphate [cytoplasm] + GDP [cytoplasm] + KLMA 70367 DSB OG M1 M8[Golgi] [Golgi]

14895. KLMA 70367 DSB OG M1 M9 ERAD misfold sec Kar2p complex
   11 H2O[endoplasmic reticulum] + 11 ATP [endoplasmic reticulum] + KLMA_70367_DSB_OG_M1_M9 [endoplasmic reticulum] -> 11 H+[endoplasmic reticulum] + 11 phosphate [endoplasmic reticulum] + 11 ADP [endoplasmic reticulum] + KLMA_70367_DSB_OG_M1_M9_misf [endoplasmic reticulum]

14896. Humantransferin_DSB_OG_EROG_Pmt2p_Pmt5p_Pmt1p_Pmt6p_Pmt4p_Pmt3p_complex ER O-glycosylation
   dolichyl D-mannosyl phosphate [endoplasmic reticulum] + Humantransferin_DSB [endoplasmic reticulum] -> dolichyl phosphate[endoplasmic reticulum] + Humantransferin_DSB_OG_M1 [endoplasmic reticulum]

14897. Humantransferin DSB OG M1 ERAD misfold sec Kar2p complex
   18 H2O[endoplasmic reticulum] + 18 ATP [endoplasmic reticulum] + Humantransferin_DSB_OG_M1 [endoplasmic reticulum] -> 18 H+[endoplasmic reticulum] + 18 phosphate [endoplasmic reticulum] + 18 ADP [endoplasmic reticulum] + Humantransferin_DSB_OG_M1_misf [endoplasmic reticulum]

14898. Humantransferin_DSB_OG_M1_s_COPII_normal_ERGL1A_sec_Sec12p_Sar1p_Sec23p_Sec24p_Erv29p_Bet1p_Bos1p_complex Pre budding complex forming for soluble proteins
   H2O[endoplasmic reticulum] + GTP [endoplasmic reticulum] + Humantransferin_DSB_OG_M1 [endoplasmic reticulum] -> H+[endoplasmic reticulum] + GDP [endoplasmic reticulum] + phosphate [endoplasmic reticulum] + Humantransferin_DSB_OG_M1_COP_coated [endoplasmic reticulum]

14899. Humantransferin_DSB_OG_M1_COPII_common_ERGLA_Sec12p_Sar1p_Sec23p_Sec24p_Erv29p COPII formation
   Humantransferin_DSB_OG_M1_COP_coated [endoplasmic reticulum] -> Humantransferin_DSB_OG_M1_COP_coated [cytoplasm]

14900. Humantransferin_DSB_OG_M1_COPII_common_ERGLA_Ypt1p_Uso1p_bug1p_Bet3p_Bet5p_Trs20p_Trs23p_Trs31p_Trs33p COPII fusion
   H2O [cytoplasm] + GTP [cytoplasm] + Humantransferin_DSB_OG_M1_COP_coated [cytoplasm] -> H+ [cytoplasm] + phosphate [cytoplasm] + GDP [cytoplasm] + Humantransferin_DSB_OG_M1 [Golgi]

14901. transport phosphatidylethanolamine[e]to[erm]
   phosphatidylethanolamine[endoplasmic reticulum] <-> phosphatidylethanolamine [endoplasmic reticulum membrane]

14902. transport malonyl-CoA[c]to[er]
   malonyl-CoA [cytoplasm] <-> malonyl-CoA [endoplasmic reticulum]

14903. transport carbon dioxide[c]to[er]
   CO2 [cytoplasm] <-> CO2 [endoplasmic reticulum]

14904. transport cerotic acid[lp]to[er]
   cerotic acid [lipid particle] <-> cerotic acid [endoplasmic reticulum]

14905. transport AMP[c]to[er]
   AMP [cytoplasm] <-> AMP [endoplasmic reticulum]

14906. transport phytosphingosine[c]to[er]
   phytosphingosine [cytoplasm] <-> phytosphingosine [endoplasmic reticulum]

14907. transport diphosphate[c]to[er]
   diphosphate [cytoplasm] <-> diphosphate [endoplasmic reticulum]

14908. transport ATP[c]to[er]
   ATP [cytoplasm] <-> ATP [endoplasmic reticulum]

14909. transport oxygen[c]to[er]
   oxygen [cytoplasm] <-> oxygen[endoplasmic reticulum]

14910. PDI reoxidation ERO1
   oxygen[endoplasmic reticulum] + PDI [endoplasmic reticulum] -> PDI-ox [endoplasmic reticulum] + hydrogen peroxide [endoplasmic reticulum]

14911. transport H2O[c]to[er]
   H2O [cytoplasm] <-> H2O[endoplasmic reticulum]

14912. KLMA 70117 DSB ERAD misfold sec Kar2p complex
   5 H2O[endoplasmic reticulum] + 5 ATP [endoplasmic reticulum] + KLMA_70117_DSB [endoplasmic reticulum] -> 5 H+[endoplasmic reticulum] + 5 phosphate [endoplasmic reticulum] + 5 ADP [endoplasmic reticulum] + KLMA_70117_DSB_misf [endoplasmic reticulum]

14913. KLMA_70117_DSB_COPII_TransM_ERGL1B_sec_Sec12p_Sar1p_Sec23p_Sec24p_Bet1p_Bos1p_complex Pre budding complex forming for soluble proteins
   H2O[endoplasmic reticulum] + GTP [endoplasmic reticulum] + KLMA_70117_DSB [endoplasmic reticulum] -> H+[endoplasmic reticulum] + GDP [endoplasmic reticulum] + phosphate [endoplasmic reticulum] + KLMA_70117_DSB_COP_coated [endoplasmic reticulum]

14914. KLMA_70117_DSB_COPII_common_ERGLA_Sec12p_Sar1p_Sec23p_Sec24p_Erv29p COPII formation
   KLMA_70117_DSB_COP_coated [endoplasmic reticulum] -> KLMA 70117 DSB COP coated [cytoplasm]

14915. KLMA_70117_DSB_COPII_common_ERGLA_Ypt1p_Uso1p_bug1p_Bet3p_Bet5p_Trs20p_Trs23p_Trs31p_Trs33p COPII fusion
   H2O [cytoplasm] + GTP [cytoplasm] + KLMA 70117 DSB COP coated [cytoplasm] -> H+ [cytoplasm] + phosphate [cytoplasm] + GDP [cytoplasm] + KLMA 70117 DSB[Golgi] [Golgi]

14916. KLMA 70241 OG M1 cycle accumulation sec acc kar2p complex
   140 H2O[endoplasmic reticulum] + 140 ATP [endoplasmic reticulum] + KLMA_70241_OG_M1_misf2 [endoplasmic reticulum] -> 140 H+[endoplasmic reticulum] + 140 phosphate [endoplasmic reticulum] + 140 ADP [endoplasmic reticulum] + KLMA_70241_OG_M1_misfolding_acc [endoplasmic reticulum]

14917. KLMA 70250 cycle accumulation sec acc kar2p complex
   80 H2O[endoplasmic reticulum] + 80 ATP [endoplasmic reticulum] + KLMA_70250_misf2 [endoplasmic reticulum] -> 80 H+[endoplasmic reticulum] + 80 phosphate [endoplasmic reticulum] + 80 ADP [endoplasmic reticulum] + KLMA_70250_misfolding_acc [endoplasmic reticulum]

14918. KLMA 70279 cycle accumulation sec acc kar2p complex
   110 H2O[endoplasmic reticulum] + 110 ATP [endoplasmic reticulum] + KLMA_70279_misf2 [endoplasmic reticulum] -> 110 H+[endoplasmic reticulum] + 110 phosphate [endoplasmic reticulum] + 110 ADP [endoplasmic reticulum] + KLMA_70279_misfolding_acc [endoplasmic reticulum]

14919. KLMA 70378 OG M1 cycle accumulation sec acc kar2p complex
   100 H2O[endoplasmic reticulum] + 100 ATP [endoplasmic reticulum] + KLMA_70378_OG_M1_misf2 [endoplasmic reticulum] -> 100 H+[endoplasmic reticulum] + 100 phosphate [endoplasmic reticulum] + 100 ADP [endoplasmic reticulum] + KLMA_70378_OG_M1_misfolding_acc [endoplasmic reticulum]

14920. KLMA 80067 cycle accumulation sec acc kar2p complex
   20 H2O[endoplasmic reticulum] + 20 ATP [endoplasmic reticulum] + KLMA_80067_misf2 [endoplasmic reticulum] -> 20 H+[endoplasmic reticulum] + 20 phosphate [endoplasmic reticulum] + 20 ADP [endoplasmic reticulum] + KLMA_80067_misfolding_acc [endoplasmic reticulum]

14921. KLMA 80182 cycle accumulation sec acc kar2p complex
   80 H2O[endoplasmic reticulum] + 80 ATP [endoplasmic reticulum] + KLMA_80182_misf2 [endoplasmic reticulum] -> 80 H+[endoplasmic reticulum] + 80 phosphate [endoplasmic reticulum] + 80 ADP [endoplasmic reticulum] + KLMA_80182_misfolding_acc [endoplasmic reticulum]

14922. KLMA 80362 GPI G6 GPImisfoldII
   H2O[endoplasmic reticulum] + KLMA_80362_GPI_G6_misf_G3 [endoplasmic reticulum] -> 6-O-2-O-alpha-D-mannosyl-(1-2)-{alpha-D-mannosyl-2-O-((2-aminoethyl)phosphoryl)-(1-2)-alpha-D-mannosyl-(1-6)-2-O-((2-aminoethyl)phosphoryl)-alpha-D-mannosyl-(1-4)-alpha-D-glucosaminyl}-O-inositol-P-ceramide C (C26) [endoplasmic reticulum] + KLMA_80362_GPI_G6_misf_G4 [endoplasmic reticulum]

14923. KLMA 80362 GPI G6 cycle accumulation sec acc kar2p complex
   60 H2O[endoplasmic reticulum] + 60 ATP [endoplasmic reticulum] + KLMA_80362_GPI_G6_misf2 [endoplasmic reticulum] -> 60 H+[endoplasmic reticulum] + 60 phosphate [endoplasmic reticulum] + 60 ADP [endoplasmic reticulum] + KLMA_80362_GPI_G6_misfolding_acc [endoplasmic reticulum]

14924. KLMA_10063_M9_ER demanosylation_s_ERAD3A_sec_Mns1p_complex
   2 H2O[endoplasmic reticulum] + KLMA_10063_M9_misf_G1 [endoplasmic reticulum] -> 2 D-mannose [endoplasmic reticulum] + KLMA_10063_M9_misf_G2 [endoplasmic reticulum]

14925. KLMA_10063_M9_ERNG_FL_NG_Htm1p_Pdi1P complex ER demanosylation
   2 H2O[endoplasmic reticulum] + KLMA_10063_M9_misf_G2 [endoplasmic reticulum] -> 2 D-mannose [endoplasmic reticulum] + KLMA_10063_M9_misf_G3 [endoplasmic reticulum]

14926. KLMA 10063 M9 cycle accumulation sec acc kar2p complex
   80 H2O[endoplasmic reticulum] + 80 ATP [endoplasmic reticulum] + KLMA_10063_M9_misf2 [endoplasmic reticulum] -> 80 H+[endoplasmic reticulum] + 80 phosphate [endoplasmic reticulum] + 80 ADP [endoplasmic reticulum] + KLMA_10063_M9_misfolding_acc [endoplasmic reticulum]

14927. KLMA 10595 cycle accumulation sec acc kar2p complex
   60 H2O[endoplasmic reticulum] + 60 ATP [endoplasmic reticulum] + KLMA_10595_misf2 [endoplasmic reticulum] -> 60 H+[endoplasmic reticulum] + 60 phosphate [endoplasmic reticulum] + 60 ADP [endoplasmic reticulum] + KLMA_10595_misfolding_acc [endoplasmic reticulum]

14928. KLMA_30116_GPI_G6_M9_ER demanosylation_s_ERAD3A_sec_Mns1p_complex
   H2O[endoplasmic reticulum] + KLMA_30116_GPI_G6_M9_misf_G1 [endoplasmic reticulum] -> D-mannose [endoplasmic reticulum] + KLMA_30116_GPI_G6_M9_misf_G2 [endoplasmic reticulum]

14929. KLMA_30116_GPI_G6_M9_ERNG_FL_NG_Htm1p_Pdi1P complex ER demanosylation
   H2O[endoplasmic reticulum] + KLMA_30116_GPI_G6_M9_misf_G2 [endoplasmic reticulum] -> D-mannose [endoplasmic reticulum] + KLMA_30116_GPI_G6_M9_misf_G3 [endoplasmic reticulum]

14930. KLMA 30116 GPI G6 M9 GPImisfoldII
   H2O[endoplasmic reticulum] + KLMA_30116_GPI_G6_M9_misf_G3 [endoplasmic reticulum] -> 6-O-2-O-alpha-D-mannosyl-(1-2)-{alpha-D-mannosyl-2-O-((2-aminoethyl)phosphoryl)-(1-2)-alpha-D-mannosyl-(1-6)-2-O-((2-aminoethyl)phosphoryl)-alpha-D-mannosyl-(1-4)-alpha-D-glucosaminyl}-O-inositol-P-ceramide C (C26) [endoplasmic reticulum] + KLMA_30116_GPI_G6_M9_misf_G4 [endoplasmic reticulum]

14931. KLMA 30116 GPI G6 M9 cycle accumulation sec acc kar2p complex
   50 H2O[endoplasmic reticulum] + 50 ATP [endoplasmic reticulum] + KLMA_30116_GPI_G6_M9_misf2 [endoplasmic reticulum] -> 50 H+[endoplasmic reticulum] + 50 phosphate [endoplasmic reticulum] + 50 ADP [endoplasmic reticulum] + KLMA_30116_GPI_G6_M9_misfolding_acc [endoplasmic reticulum]

14932. KLMA_40522_OG_M1_M9_ER demanosylation_s_ERAD3A_sec_Mns1p_complex
   2 H2O[endoplasmic reticulum] + KLMA_40522_OG_M1_M9_misf_G1 [endoplasmic reticulum] -> 2 D-mannose [endoplasmic reticulum] + KLMA_40522_OG_M1_M9_misf_G2 [endoplasmic reticulum]

14933. KLMA_40522_OG_M1_M9_ERNG_FL_NG_Htm1p_Pdi1P complex ER demanosylation
   2 H2O[endoplasmic reticulum] + KLMA_40522_OG_M1_M9_misf_G2 [endoplasmic reticulum] -> 2 D-mannose [endoplasmic reticulum] + KLMA_40522_OG_M1_M9_misf_G3 [endoplasmic reticulum]

14934. KLMA 40522 OG M1 M9 cycle accumulation sec acc kar2p complex
   240 H2O[endoplasmic reticulum] + 240 ATP [endoplasmic reticulum] + KLMA_40522_OG_M1_M9_misf2 [endoplasmic reticulum] -> 240 H+[endoplasmic reticulum] + 240 phosphate [endoplasmic reticulum] + 240 ADP [endoplasmic reticulum] + KLMA_40522_OG_M1_M9_misfolding_acc [endoplasmic reticulum]

14935. KLMA_50194_M9_ER demanosylation_s_ERAD3A_sec_Mns1p_complex
   H2O[endoplasmic reticulum] + KLMA_50194_M9_misf_G1 [endoplasmic reticulum] -> D-mannose [endoplasmic reticulum] + KLMA_50194_M9_misf_G2 [endoplasmic reticulum]

14936. KLMA_50194_M9_ERNG_FL_NG_Htm1p_Pdi1P complex ER demanosylation
   H2O[endoplasmic reticulum] + KLMA_50194_M9_misf_G2 [endoplasmic reticulum] -> D-mannose [endoplasmic reticulum] + KLMA_50194_M9_misf_G3 [endoplasmic reticulum]

14937. KLMA 50194 M9 cycle accumulation sec acc kar2p complex
   40 H2O[endoplasmic reticulum] + 40 ATP [endoplasmic reticulum] + KLMA_50194_M9_misf2 [endoplasmic reticulum] -> 40 H+[endoplasmic reticulum] + 40 phosphate [endoplasmic reticulum] + 40 ADP [endoplasmic reticulum] + KLMA_50194_M9_misfolding_acc [endoplasmic reticulum]

14938. KLMA 70068 cycle accumulation sec acc kar2p complex
   20 H2O[endoplasmic reticulum] + 20 ATP [endoplasmic reticulum] + KLMA_70068_misf2 [endoplasmic reticulum] -> 20 H+[endoplasmic reticulum] + 20 phosphate [endoplasmic reticulum] + 20 ADP [endoplasmic reticulum] + KLMA_70068_misfolding_acc [endoplasmic reticulum]

14939. Humantransferin_DSB_PDI_BIP_NEFS_complex Formation of folding complex with Kar2ATP and disulfide bond formation
   17.575 H2O[endoplasmic reticulum] + 17.575 ATP [endoplasmic reticulum] + Humantransferin [endoplasmic reticulum] -> 17.575 H+[endoplasmic reticulum] + 17.575 phosphate [endoplasmic reticulum] + 17.575 ADP [endoplasmic reticulum] + Humantransferin_Kar2ATPcplx [endoplasmic reticulum]

14940. Humantransferin Signal peptidase
   H2O [cytoplasm] + Humantransferin_translocate_3 [cytoplasm] -> Humantransferin [endoplasmic reticulum] + Humantransferin_sp [endoplasmic reticulum]

14941. Humantransferin_export sp to cytosol
   Humantransferin_sp [endoplasmic reticulum] -> Humantransferin_sp [cytoplasm]

14942. Humantransferin_DSB_OG_M1_Survaliancecplx formation of misfoled protein_Yos9p_Hrd1p_Hrd3p
   8 Ubiquitin for Transfer [cytoplasm] + Humantransferin_DSB_OG_M1_misf_G5 [endoplasmic reticulum] -> 8 Ubiquitin [cytoplasm] + Humantransferin_DSB_OG_M1_misf_G6 [cytoplasm]

14943. Humantransferin DSB OG M1 ERAD sec Dsk2p Rad23p Png1p Uba1p complex
   Humantransferin_DSB_OG_M1_misf_G6 [cytoplasm] -> D-mannose [endoplasmic reticulum] + Humantransferin_misfolding [cytoplasm]

14944. Humantransferin DSB OG M1 GOG G2 mature HDSVI Arf1p Pep12p Swa2p Chc1p Clc1p Apl4p Apl2p Apm1p Aps1p
   H2O [cytoplasm] + GTP [cytoplasm] + Humantransferin_DSB_OG_M1_GOG_G2_mature [Golgi] -> H+ [cytoplasm] + phosphate [cytoplasm] + GDP [cytoplasm] + Humantransferin_DSB_OG_M1_GOG_G2_mature [cell envelope]

14945. Humantransferin DSB OG M1 GOG G2 mature HDSVII Vps1p Chc1p Clc1p
   H2O [cytoplasm] + GTP [cytoplasm] + Humantransferin_DSB_OG_M1_GOG_G2_mature [cell envelope] -> H+ [cytoplasm] + phosphate [cytoplasm] + GDP [cytoplasm] + Humantransferin_folding [extracellular]

14946. NADH:ferricytochrome-b5 oxidoreductase
   NADH [cytoplasm] + 2 ferricytochrome b5 [mitochondrion] -> H+ [mitochondrion] + NAD [mitochondrion] + 2 ferrocytochrome b5 [mitochondrion]
   Genes: KLMA_40343

14947. NADH:ferricytochrome-b5 oxidoreductase
   H+ [mitochondrion] + NAD [mitochondrion] + 2 ferrocytochrome b5 [mitochondrion] -> NADH [cytoplasm] + 2 ferricytochrome b5 [mitochondrion]
   Genes: KLMA_40343

14948. NADH:ferricytochrome-b5 oxidoreductase
   NADH [cytoplasm] + 2 ferricytochrome b5 [mitochondrion] -> H+ [mitochondrion] + NAD [mitochondrion] + 2 ferrocytochrome b5 [mitochondrion]
   Genes: KLMA_20468

14949. NADH:ferricytochrome-b5 oxidoreductase
   H+ [mitochondrion] + NAD [mitochondrion] + 2 ferrocytochrome b5 [mitochondrion] -> NADH [cytoplasm] + 2 ferricytochrome b5 [mitochondrion]
   Genes: KLMA_20468

14950. NADH:ferricytochrome-b5 oxidoreductase
   NADH [cytoplasm] + 2 ferricytochrome b5 [mitochondrion] -> H+ [mitochondrion] + NAD [mitochondrion] + 2 ferrocytochrome b5 [mitochondrion]
   Genes: KLMA_70262

14951. NADH:ferricytochrome-b5 oxidoreductase
   H+ [mitochondrion] + NAD [mitochondrion] + 2 ferrocytochrome b5 [mitochondrion] -> NADH [cytoplasm] + 2 ferricytochrome b5 [mitochondrion]
   Genes: KLMA_70262

14952. 4 ferrocytochrome c[m]+6 H+[m]+oxygen[m]=>4 ferricytochrome c[m]+6 H+[c]+2 H2O[m]
   6 H+ [mitochondrion] + 4 ferrocytochrome c [mitochondrion] + oxygen [mitochondrion] -> 6 H+ [cytoplasm] + 2 H2O [mitochondrion] + 4 ferricytochrome c [mitochondrion]
   Genes: KLMA_20798

14953. 2 ferricytochrome c[m]+1.5 H+[m]+ubiquinol-6[m]=>2 ferrocytochrome c[m]+1.5 H+[c]+ubiquinone-6[m]
   1.5 H+ [mitochondrion] + ubiquinol-6 [mitochondrion] + 2 ferricytochrome c [mitochondrion] -> 1.5 H+ [cytoplasm] + ubiquinone-6 [mitochondrion] + 2 ferrocytochrome c [mitochondrion]
   Genes: KLMA_90003

14954. 4 ferrocytochrome c[m]+6 H+[m]+oxygen[m]=>4 ferricytochrome c[m]+6 H+[c]+2 H2O[m]
   6 H+ [mitochondrion] + 4 ferrocytochrome c [mitochondrion] + oxygen [mitochondrion] -> 6 H+ [cytoplasm] + 2 H2O [mitochondrion] + 4 ferricytochrome c [mitochondrion]
   Genes: KLMA_90009

14955. 2 ferricytochrome c[m]+1.5 H+[m]+ubiquinol-6[m]=>2 ferrocytochrome c[m]+1.5 H+[c]+ubiquinone-6[m]
   1.5 H+ [mitochondrion] + ubiquinol-6 [mitochondrion] + 2 ferricytochrome c [mitochondrion] -> 1.5 H+ [cytoplasm] + ubiquinone-6 [mitochondrion] + 2 ferrocytochrome c [mitochondrion]
   Genes: KLMA_30267

14956. 4 ferrocytochrome c[m]+6 H+[m]+oxygen[m]=>4 ferricytochrome c[m]+6 H+[c]+2 H2O[m]
   6 H+ [mitochondrion] + 4 ferrocytochrome c [mitochondrion] + oxygen [mitochondrion] -> 6 H+ [cytoplasm] + 2 H2O [mitochondrion] + 4 ferricytochrome c [mitochondrion]
   Genes: KLMA_70307

14957. 4 ferrocytochrome c[m]+6 H+[m]+oxygen[m]=>4 ferricytochrome c[m]+6 H+[c]+2 H2O[m]
   6 H+ [mitochondrion] + 4 ferrocytochrome c [mitochondrion] + oxygen [mitochondrion] -> 6 H+ [cytoplasm] + 2 H2O [mitochondrion] + 4 ferricytochrome c [mitochondrion]
   Genes: KLMA_90002

14958. 4 ferrocytochrome c[m]+6 H+[m]+oxygen[m]=>4 ferricytochrome c[m]+6 H+[c]+2 H2O[m]
   6 H+ [mitochondrion] + 4 ferrocytochrome c [mitochondrion] + oxygen [mitochondrion] -> 6 H+ [cytoplasm] + 2 H2O [mitochondrion] + 4 ferricytochrome c [mitochondrion]
   Genes: KLMA_90011

14959. 4 ferrocytochrome c[m]+6 H+[m]+oxygen[m]=>4 ferricytochrome c[m]+6 H+[c]+2 H2O[m]
   6 H+ [mitochondrion] + 4 ferrocytochrome c [mitochondrion] + oxygen [mitochondrion] -> 6 H+ [cytoplasm] + 2 H2O [mitochondrion] + 4 ferricytochrome c [mitochondrion]
   Genes: KLMA_80159

14960. 4 ferrocytochrome c[m]+6 H+[m]+oxygen[m]=>4 ferricytochrome c[m]+6 H+[c]+2 H2O[m]
   6 H+ [mitochondrion] + 4 ferrocytochrome c [mitochondrion] + oxygen [mitochondrion] -> 6 H+ [cytoplasm] + 2 H2O [mitochondrion] + 4 ferricytochrome c [mitochondrion]
   Genes: KLMA_80322

14961. 4 ferrocytochrome c[m]+6 H+[m]+oxygen[m]=>4 ferricytochrome c[m]+6 H+[c]+2 H2O[m]
   6 H+ [mitochondrion] + 4 ferrocytochrome c [mitochondrion] + oxygen [mitochondrion] -> 6 H+ [cytoplasm] + 2 H2O [mitochondrion] + 4 ferricytochrome c [mitochondrion]
   Genes: KLMA_40468

14962. 4 ferrocytochrome c[m]+6 H+[m]+oxygen[m]=>4 ferricytochrome c[m]+6 H+[c]+2 H2O[m]
   6 H+ [mitochondrion] + 4 ferrocytochrome c [mitochondrion] + oxygen [mitochondrion] -> 6 H+ [cytoplasm] + 2 H2O [mitochondrion] + 4 ferricytochrome c [mitochondrion]
   Genes: KLMA_40467

14963. 4 ferrocytochrome c[m]+6 H+[m]+oxygen[m]=>4 ferricytochrome c[m]+6 H+[c]+2 H2O[m]
   6 H+ [mitochondrion] + 4 ferrocytochrome c [mitochondrion] + oxygen [mitochondrion] -> 6 H+ [cytoplasm] + 2 H2O [mitochondrion] + 4 ferricytochrome c [mitochondrion]
   Genes: KLMA_40511

14964. 4 ferrocytochrome c[m]+6 H+[m]+oxygen[m]=>4 ferricytochrome c[m]+6 H+[c]+2 H2O[m]
   6 H+ [mitochondrion] + 4 ferrocytochrome c [mitochondrion] + oxygen [mitochondrion] -> 6 H+ [cytoplasm] + 2 H2O [mitochondrion] + 4 ferricytochrome c [mitochondrion]
   Genes: KLMA_60198

14965. Acetyl-CoA:carbon-dioxide ligase (ADP-forming)
   acetyl-CoA [cytoplasm] + carboxybiotin-carboxyl-carrier protein [mitochondrion] -> malonyl-CoA [mitochondrion] + holo-[carboxylase] [mitochondrion]
   Genes: KLMA_60469

14966. Acetyl-CoA:carbon-dioxide ligase (ADP-forming)
   malonyl-CoA [mitochondrion] + holo-[carboxylase] [mitochondrion] -> acetyl-CoA [cytoplasm] + carboxybiotin-carboxyl-carrier protein [mitochondrion]
   Genes: KLMA_60469

Subsystem: Transport